Pathway: Tyrosine metabolism - Acetobacter pasteurianus IFO 3283-12
KEGG pathway apg00350
Organism: Acetobacter pasteurianus IFO 3283-12 (Prokaryotes > Bacteria > Alphaproteobacteria > Acetobacter)
Derived from the reference map by orthology, which does not show that the pathway is active here.
Only part of this genome's gene assignments is listed here.
Class: Metabolism > Amino acid metabolism

[Reactions]
L-Tyrosine <=> 3-(4-Hydroxyphenyl)pyruvate. L-Tyrosine + 2-Oxoglutarate <=> 3-(4-Hydroxyphenyl)pyruvate + L-Glutamate (R00734, EC 2.6.1.1, 2.6.1.9). Catalysed by aspartate aminotransferase: APA12_19530, APA12_19540, APA12_20750; histidinol-phosphate aminotransferase: APA12_23090.
3,4-Dihydroxy-L-phenylalanine => Dopamine. 3,4-Dihydroxy-L-phenylalanine <=> Dopamine + CO2 (R02080, EC 4.1.1.28). Catalysed by aromatic-L-amino-acid/L-tryptophan decarboxylase: APA12_11090.
3,4-Dihydroxyphenylacetaldehyde => 3,4-Dihydroxyphenylacetate. 3,4-Dihydroxyphenylacetaldehyde + NAD+ + H2O <=> 3,4-Dihydroxyphenylacetate + NADH + H+ (R03300, EC 1.2.1.39). Catalysed by phenylacetaldehyde dehydrogenase: APA12_22090.
L-Tyrosine => Tyramine. L-Tyrosine <=> Tyramine + CO2 (R00736, EC 4.1.1.28). Catalysed by aromatic-L-amino-acid/L-tryptophan decarboxylase: APA12_11090.
4-Hydroxyphenylacetaldehyde <=> 4-Hydroxyphenylacetate. 4-Hydroxyphenylacetaldehyde + NAD+ + H2O <=> 4-Hydroxyphenylacetate + NADH + H+ (R02695, EC 1.2.1.39). Catalysed by phenylacetaldehyde dehydrogenase: APA12_22090.
2,4-Dihydroxyhept-2-enedioate => Succinate semialdehyde. Succinate semialdehyde + Pyruvate <=> 2,4-Dihydroxyhept-2-enedioate (R01647, EC 4.1.2.52). Catalysed by 4-hydroxy-2-oxoheptanedioate aldolase: APA12_13850.
Succinate semialdehyde => Succinate. Succinate semialdehyde + NAD+ + H2O <=> Succinate + NADH + H+ (R00713, EC 1.2.1.16). Catalysed by succinate-semialdehyde dehydrogenase / glutarate-semialdehyde dehydrogenase: APA12_00240, APA12_13150, APA12_20540, APA12_22400, APA12_40440.
Succinate semialdehyde => Succinate. Succinate semialdehyde + NADP+ + H2O <=> Succinate + NADPH + H+ (R00714, EC 1.2.1.16, 1.2.1.79). Catalysed by succinate-semialdehyde dehydrogenase / glutarate-semialdehyde dehydrogenase: APA12_00240, APA12_13150, APA12_20540, APA12_22400, APA12_40440.
3,4-Dihydroxyphenylethyleneglycol <=> 3,4-Dihydroxymandelaldehyde. 3,4-Dihydroxyphenylethyleneglycol + NAD+ <=> 3,4-Dihydroxymandelaldehyde + NADH + H+ (R04880, EC 1.1.1.1). Catalysed by S-(hydroxymethyl)glutathione dehydrogenase / alcohol dehydrogenase: APA12_12700; alcohol dehydrogenase, propanol-preferring: APA12_00250, APA12_08590.
